YT_bin_42_pep (JianfengLiu1/Biohydrogen_GEMs_iMeta): Alternate Carbon Metabolism
Organism: an organism or community that the file does not name
69 reactions and 46 genes.
The model file names no subsystems; reactions are grouped by the subsystem or pathway that their identifiers have in BiGG, VMH, KEGG or MetaCyc, so a group may be only a fragment of its pathway.

1. 1,3-propanediol dehydrogenase
   3-Hydroxypropanal + H+ + NADPH <=> 1,3-Propanediol + NADP+  (cytosol)
   Genes: YT_bin_42_GM000524

2. 2-dehydro-D-gluconate reductase (NADH)
   2-Dehydro-D-gluconate + H+ + NADH => D-Gluconate + NAD+  (cytosol)
   Genes: YT_bin_42_GM000459
   Rhea 27910, 27911; MetaNetX MNXR94783

3. 5-keto-D-gluconate 5-reductase
   D-Gluconate + NAD+ <=> 5-Dehydro-D-gluconate + H+ + NADH  (cytosol)
   Genes: YT_bin_42_GM000229

4. L-idonate 5-dehydrogenase, EC 1.1.1.264, 1.1.1.366
   5-Dehydro-D-gluconate + H+ + NADH <=> L-Idonate + NAD+  (cytosol)
   Rhea 21172, 21173; KEGG R05683; MetaNetX MNXR100801

5. 2-dehydro-D-gluconate reductase (NADPH), EC 1.1.1.215
   2-Dehydro-D-gluconate + H+ + NADPH => D-Gluconate + NADP+  (cytosol)
   Genes: YT_bin_42_GM000459
   Rhea 16653, 16654; KEGG R01739; MetaNetX MNXR94784

6. Acetyl-CoA:acetoacetyl-CoA transferase, EC 2.8.3.8, 2.8.3.9
   Acetoacetate + Acetyl-CoA => Acetoacetyl-CoA + Acetate  (cytosol)
   Genes: YT_bin_42_GM000897 or (YT_bin_42_GM000897 and YT_bin_42_GM000898)
   Rhea 27806, 27807; KEGG R01359; MetaNetX MNXR95193

7. N-acetylmuramate 6-phosphate hydrolase, EC 4.2.1.126
   N-acetylmuramate 6-phosphate + H2O => N-Acetyl-D-glucosamine 6-phosphate + D-Lactate  (cytosol)
   Rhea 26410, 26411; KEGG R08555; MetaNetX MNXR95273

8. N-acetylmannosamine 6-phosphate epimerase, EC 5.1.3.9
   N-Acetyl-D-mannosamine 6-phosphate <=> N-Acetyl-D-glucosamine 6-phosphate  (cytosol)
   Rhea 25257, 25258; KEGG R02087; MetaNetX MNXR95804

9. Acetyl-CoA:butyrate-CoA transferase, EC 2.8.3.8
   Acetyl-CoA + Butyrate (n-C4:0) => Acetate + Butanoyl-CoA  (cytosol)
   Genes: YT_bin_42_GM000897 or (YT_bin_42_GM000897 and YT_bin_42_GM000898)
   MetaNetX MNXR96217

10. Cytidine hydrolase, EC 3.2.2.3, 3.2.2.8
   Cytidine + H2O => Cytosine + D-Ribose  (cytosol)
   Genes: YT_bin_42_GM000254
   Rhea 27958, 27959; KEGG R02137; MetaNetX MNXR97040

11. Ribokinase, EC 2.7.1.15
   ATP + D-Ribose => ADP + H+ + Alpha-D-Ribose 5-phosphate  (cytosol)
   Genes: YT_bin_42_GM000253
   MetaNetX MNXR103431

12. Phosphopentomutase, EC 5.4.2.2, 5.4.2.7
   Alpha-D-Ribose 1-phosphate <=> Alpha-D-Ribose 5-phosphate  (cytosol)
   Genes: YT_bin_42_GM000304
   MetaNetX MNXR103115

13. Ribose 5-phosphate phosphatase
   H2O + Alpha-D-Ribose 5-phosphate => Phosphate + D-Ribose  (cytosol)
   Genes: YT_bin_42_GM001663
   MetaNetX MNXR103410

14. 2,3-diaminopropionate amonnia lyase, EC 4.3.1.15
   2,3-diaminopropionate + H2O + H+ => 2 Ammonium + Pyruvate  (cytosol)
   Genes: YT_bin_42_GM000528
   Rhea 22084, 22085; KEGG R00195; MetaNetX MNXR97138

15. 2-dehydro-3-deoxygluconokinase, EC 2.7.1.178, 2.7.1.45
   2-Dehydro-3-deoxy-D-gluconate + ATP => 2-Dehydro-3-deoxy-D-gluconate 6-phosphate + ADP + H+  (cytosol)
   Genes: YT_bin_42_GM000394
   Rhea 14797, 14798; KEGG R01541; MetaNetX MNXR138209

16. Dihydroxyacetone phosphotransferase, EC 2.7.1.121
   Dihydroxyacetone + Phosphoenolpyruvate => Dihydroxyacetone phosphate + Pyruvate  (cytosol)
   Genes: YT_bin_42_GM001440
   Rhea 18381, 18382; KEGG R01012; MetaNetX MNXR97364

17. Tagatose-bisphosphate aldolase, EC 4.1.2.40
   D-Tagatose 1,6-biphosphate <=> Dihydroxyacetone phosphate + Glyceraldehyde 3-phosphate  (cytosol)
   Rhea 22948, 22949; KEGG R01069; MetaNetX MNXR104798

18. 2,5-diketo-D-gluconate reductase
   2,5-diketo-D-gluconate + H+ + NADPH => 2-Dehydro-L-gulonate + NADP+  (cytosol)
   MetaNetX MNXR97489

19. 2-dehydro-L-gulonate reductase (NADH)
   2-Dehydro-L-gulonate + H+ + NADH => L-Idonate + NAD+  (cytosol)
   Genes: YT_bin_42_GM000459
   MetaNetX MNXR94787

20. 2-dehydro-L-gulonate reductase (NADPH)
   2-Dehydro-L-gulonate + H+ + NADPH => L-Idonate + NADP+  (cytosol)
   Genes: YT_bin_42_GM000459
   MetaNetX MNXR94788

21. 2,5-diketo-D-gluconate reductase (NADH)
   2,5-diketo-D-gluconate + H+ + NADH => 5-Dehydro-D-gluconate + NAD+  (cytosol)
   Genes: YT_bin_42_GM000459
   Rhea 30103, 30104; MetaNetX MNXR97490

22. 2,5-diketo-D-gluconate reductase (NADPH), EC 1.1.1.215
   2,5-diketo-D-gluconate + H+ + NADPH => 5-Dehydro-D-gluconate + NADP+  (cytosol)
   Genes: YT_bin_42_GM000459
   Rhea 27634, 27635; KEGG R08879; MetaNetX MNXR97491

23. Deoxyribokinase, EC 2.7.1.15
   ATP + Deoxyribose => 2-Deoxy-D-ribose 5-phosphate + ADP + H+  (cytosol)
   Genes: YT_bin_42_GM000253
   KEGG R02750; MetaNetX MNXR97781

24. Deoxyribose-phosphate aldolase, EC 4.1.2.4
   2-Deoxy-D-ribose 5-phosphate => Acetaldehyde + Glyceraldehyde 3-phosphate  (cytosol)
   Genes: YT_bin_42_GM001593
   Rhea 12821, 12822; KEGG R01066; MetaNetX MNXR97787

25. Aldehyde dehydrogenase (acetaldehyde, NAD), EC 1.2.1.3, 1.2.1.5
   Acetaldehyde + H2O + NAD+ => Acetate + 2 H+ + NADH  (cytosol)
   Genes: YT_bin_42_GM001431 or YT_bin_42_GM001468
   Rhea 25294, 25295; KEGG R00710; MetaNetX MNXR95749

26. Aldehyde dehydrogenase (acetaldehyde, NADP), EC 1.2.1.-, 1.2.1.4, 1.2.1.5
   Acetaldehyde + H2O + NADP+ => Acetate + 2 H+ + NADPH  (cytosol)
   Genes: YT_bin_42_GM000524
   Rhea 25298, 25299; KEGG R00711; MetaNetX MNXR95750

27. Glucosamine-6-phosphate deaminase, EC 3.5.99.6
   D-Glucosamine 6-phosphate + H2O => D-Fructose 6-phosphate + Ammonium  (cytosol)
   Genes: YT_bin_42_GM000483
   KEGG R00765; MetaNetX MNXR99905

28. Mannose-6-phosphate isomerase, EC 5.3.1.8
   D-Mannose 6-phosphate <=> D-Fructose 6-phosphate  (cytosol)
   Genes: YT_bin_42_GM001305
   KEGG R01819; MetaNetX MNXR101382

29. Sorbitol-6-phosphate dehydrogenase, EC 1.1.1.140
   NAD+ + D-Sorbitol 6-phosphate <=> D-Fructose 6-phosphate + H+ + NADH  (cytosol)
   Rhea 19837, 19838; KEGG R05607; MetaNetX MNXR104285

30. A-galactosidase (melibiose), EC 3.2.1.22
   H2O + Melibiose => D-Galactose + D-Glucose  (cytosol)
   Genes: YT_bin_42_GM000527 or YT_bin_42_GM001173 or YT_bin_42_GM001607
   MetaNetX MNXR138470

31. Galactokinase, EC 2.7.1.6
   ATP + D-Galactose <=> ADP + Alpha-D-Galactose 1-phosphate + H+  (cytosol)
   Genes: YT_bin_42_GM001210 or YT_bin_42_GM001549
   Rhea 13553, 13554; KEGG R01092; MetaNetX MNXR99985

32. UDPglucose--hexose-1-phosphate uridylyltransferase, EC 2.7.7.12
   Alpha-D-Galactose 1-phosphate + UDPglucose <=> D-Glucose 1-phosphate + UDPgalactose  (cytosol)
   Rhea 13989, 13990; KEGG R00955; MetaNetX MNXR143436

33. Phosphoglucomutase, EC 5.4.2.2, 5.4.2.5, 5.4.2.8
   D-Glucose 1-phosphate <=> D-Glucose 6-phosphate  (cytosol)
   Genes: YT_bin_42_GM000304 or YT_bin_42_GM000305 or YT_bin_42_GM001138
   KEGG R08639; MetaNetX MNXR102548

34. UDPglucose 4-epimerase, EC 5.1.3.2
   UDPglucose <=> UDPgalactose  (cytosol)
   Genes: YT_bin_42_GM000055 or YT_bin_42_GM000239 or YT_bin_42_GM001460
   Rhea 22168, 22169; KEGG R00291; MetaNetX MNXR143428

35. Xylose isomerase, EC 5.3.1.5
   D-Glucose <=> D-Fructose  (cytosol)
   Genes: YT_bin_42_GM000382
   Rhea 28546, 28547; KEGG R00307; MetaNetX MNXR105254

36. Galactitol-1-phosphate dehydrogenase, EC 1.1.1.251
   Galactitol 1-phosphate + NAD+ <=> H+ + NADH + D-Tagatose 6-phosphate  (cytosol)
   Genes: YT_bin_42_GM001179
   KEGG R05571; MetaNetX MNXR100275

37. Phosphofructokinase, EC 2.7.1.11, 2.7.1.144, 2.7.1.56
   ATP + D-Tagatose 6-phosphate => ADP + H+ + D-Tagatose 1,6-biphosphate  (cytosol)
   Genes: YT_bin_42_GM000596 or YT_bin_42_GM001806
   Rhea 12420, 12421; KEGG R03236; MetaNetX MNXR102509

38. Phosphogluconate phosphatase
   6-Phospho-D-gluconate + H2O => D-Gluconate + Phosphate  (cytosol)

39. 3-phosphohydroxypyruvate phosphatase
   3-Phosphohydroxypyruvate + H2O => Hydroxypyruvate + Phosphate  (cytosol)

40. Hydroxypyruvate isomerase, EC 5.3.1.22
   Hydroxypyruvate <=> 2-Hydroxy-3-oxopropanoate  (cytosol)
   Rhea 11952, 11953; KEGG R01394; MetaNetX MNXR100692

41. Tartronate semialdehyde reductase, EC 1.1.1.60
   2-Hydroxy-3-oxopropanoate + H+ + NADH <=> (R)-Glycerate + NAD+  (cytosol)
   Genes: YT_bin_42_GM001660
   Rhea 18845, 18846; KEGG R01745; MetaNetX MNXR100682

42. Hydroxypyruvate reductase (NADH), EC 1.1.1.26, 1.1.1.29, 1.1.1.81
   H+ + Hydroxypyruvate + NADH => (R)-Glycerate + NAD+  (cytosol)
   Genes: YT_bin_42_GM000459 or YT_bin_42_GM001229
   Rhea 17905, 17906; KEGG R01388; MetaNetX MNXR100325

43. Hydroxypyruvate reductase (NADPH), EC 1.1.1.79, 1.1.1.81
   H+ + Hydroxypyruvate + NADPH => (R)-Glycerate + NADP+  (cytosol)
   Genes: YT_bin_42_GM000459 or YT_bin_42_GM001229
   Rhea 18657, 18658; KEGG R01392; MetaNetX MNXR100336

44. B-galactosidase, EC 3.2.1.108, 3.2.1.23
   H2O + Lactose => D-Galactose + D-Glucose  (periplasm)
   Genes: YT_bin_42_GM000381
   Rhea 10076, 10077; KEGG R01100, R06114; MetaNetX MNXR101000

45. Lactaldehyde dehydrogenase, EC 1.2.1.22
   H2O + L-Lactaldehyde + NAD+ => 2 H+ + L-Lactate + NADH  (cytosol)
   Genes: YT_bin_42_GM001431
   Rhea 14277, 14278; KEGG R01446; MetaNetX MNXR101018

46. Lacaldehyde reductase (S-propane-1,2-diol forming), EC 1.1.1.77
   H+ + L-Lactaldehyde + NADH <=> (S)-Propane-1,2-diol + NAD+  (cytosol)
   Genes: YT_bin_42_GM001431
   Rhea 15933, 15934; KEGG R02258; MetaNetX MNXR95714

47. 2-O-alpha-mannosyl-6-phosphate-D-glycerate hydrolase, EC 3.2.1.170
   H2O + 2(alpha-D-Mannosyl-6-phosphate)-D-glycerate => (R)-Glycerate + D-Mannose 6-phosphate  (cytosol)
   Genes: YT_bin_42_GM000423
   KEGG R09645; MetaNetX MNXR101397

48. Phosphomannomutase, EC 5.4.2.8
   D-Mannose 1-phosphate <=> D-Mannose 6-phosphate  (cytosol)
   Genes: YT_bin_42_GM000304 or YT_bin_42_GM001305
   Rhea 11140, 11141; KEGG R01818; MetaNetX MNXR101729

49. Maltodextrin glucosidase (maltoheptaose), EC 3.2.1.20
   H2O + Maltoheptaose => D-Glucose + Maltohexaose  (cytosol)
   Genes: YT_bin_42_GM000527 or YT_bin_42_GM000723 or YT_bin_42_GM001607
   MetaNetX MNXR101623

50. Maltodextrin glucosidase (maltohexaose), EC 3.2.1.20
   H2O + Maltohexaose => D-Glucose + Maltopentaose  (cytosol)
   Genes: YT_bin_42_GM000527 or YT_bin_42_GM000723 or YT_bin_42_GM001607
   MetaNetX MNXR101622

51. Maltodextrin glucosidase (maltopentaose), EC 3.2.1.20, 3.2.1.74
   H2O + Maltopentaose => D-Glucose + Maltotetraose  (cytosol)
   Genes: YT_bin_42_GM000527 or YT_bin_42_GM000723 or YT_bin_42_GM001607
   MetaNetX MNXR101621

52. Maltodextrin glucosidase (maltotetraose)
   H2O + Maltotetraose => D-Glucose + Maltotriose  (cytosol)
   Genes: YT_bin_42_GM000476 or YT_bin_42_GM000527 or YT_bin_42_GM000723 or YT_bin_42_GM001607
   MetaNetX MNXR101620

53. Maltodextrin glucosidase (maltotriose), EC 3.2.1.20
   H2O + Maltotriose => D-Glucose + Maltose  (cytosol)
   Genes: YT_bin_42_GM000476 or YT_bin_42_GM000527 or YT_bin_42_GM000723 or YT_bin_42_GM001607
   MetaNetX MNXR101619

54. Maltose trehalose isomerase, EC 5.4.99.16
   Trehalose <=> Maltose  (cytosol)
   Genes: YT_bin_42_GM001385
   Rhea 15145, 15146; KEGG R01557, R06218; MetaNetX MNXR101757

55. Methylmalonyl-CoA mutase, EC 5.4.99.2
   Succinyl-CoA => (R)-Methylmalonyl-CoA  (cytosol)
   Genes: YT_bin_42_GM001055 and YT_bin_42_GM001631
   Rhea 22888, 22889; KEGG R00833; MetaNetX MNXR101661

56. Methylmalonyl-CoA epimerase, EC 5.1.99.1
   (R)-Methylmalonyl-CoA <=> (S)-Methylmalonyl-CoA  (cytosol)
   Genes: YT_bin_42_GM001630
   Rhea 20553, 20554; KEGG R02765; MetaNetX MNXR101657

57. Methylmalonyl-CoA decarboxylase, EC 4.1.1.41, 4.1.1.9
   H+ + (S)-Methylmalonyl-CoA => CO2 + Propanoyl-CoA  (cytosol)
   Rhea 21396, 21397; KEGG R00923; MetaNetX MNXR101656

58. Phosphate acetyltransferase, EC 2.3.1.222, 2.3.1.8
   Phosphate + Propanoyl-CoA => CoA + Propanoyl phosphate  (cytosol)
   Rhea 28046, 28047; KEGG R00921; MetaNetX MNXR102416

59. 3-oxoacid CoA-transferase (Succinyl-CoA: 3-methylbutanoate)
   3-Methylbutanoic acid + Succinyl-CoA <=> Isovaleryl-CoA + Succinate  (cytosol)
   Genes: YT_bin_42_GM001426
   MetaNetX MNXR102149

60. Phosphoglycolate phosphatase, EC 3.1.3.18
   2-Phosphoglycolate + H2O => Glycolate + Phosphate  (cytosol)
   Genes: YT_bin_42_GM001792
   Rhea 14369, 14370; KEGG R01334; MetaNetX MNXR102543

61. Glycolate oxidase
   2-Demethylmenaquinone 8 + Glycolate => 2-Demethylmenaquinol 8 + Glyoxylate  (cytosol)
   MetaNetX MNXR100341

62. Sucrose hydrolyzing enzyme, EC 2.4.1.10, 2.4.1.4, 2.4.1.9, 3.2.1.10, 3.2.1.20, 3.2.1.26, 3.2.1.48
   H2O + Sucrose => D-Fructose + D-Glucose  (cytosol)
   Genes: YT_bin_42_GM000723
   KEGG R00801, R06087; MetaNetX MNXR104638

63. Taurine dioxygenase, EC 1.14.11.17
   2-Oxoglutarate + O2 + Taurine => Aminoacetaldehyde + CO2 + H+ + Sulfite + Succinate  (cytosol)
   Rhea 15909, 15910; KEGG R05320; MetaNetX MNXR104730

64. Trehalose-6-phosphate hydrolase, EC 3.2.1.122, 3.2.1.93
   H2O + Alpha,alpha'-Trehalose 6-phosphate => D-Glucose 6-phosphate + D-Glucose  (cytosol)
   Genes: YT_bin_42_GM000723 or YT_bin_42_GM001008
   Rhea 23008, 23009; KEGG R00837, R06113; MetaNetX MNXR104925

65. Uridine hydrolase, EC 3.2.2.3
   H2O + Uridine => D-Ribose + Uracil  (cytosol)
   Genes: YT_bin_42_GM000254
   Rhea 15577, 15578; KEGG R01080; MetaNetX MNXR105161

66. Xylose isomerase, EC 5.3.1.5
   D-Xylose <=> D-Xylulose  (cytosol)
   Genes: YT_bin_42_GM000382
   Rhea 22816, 22817; KEGG R01432; MetaNetX MNXR105253

67. Xylulokinase, EC 2.7.1.17
   ATP + D-Xylulose => ADP + H+ + D-Xylulose 5-phosphate  (cytosol)
   Genes: YT_bin_42_GM000384
   Rhea 10964, 10965; KEGG R01639; MetaNetX MNXR105255

68. Glycerol-3-phosphatase, EC 3.1.3.2, 3.1.3.21
   Glycerol 3-phosphate + H2O => Glycerol + Phosphate  (cytosol)
   Genes: YT_bin_42_GM001663
   KEGG R00841; MetaNetX MNXR99894

69. Glycerol kinase, EC 2.7.1.30
   ATP + Glycerol => ADP + Glycerol 3-phosphate + H+  (cytosol)
   Genes: YT_bin_42_GM001574
   Rhea 21644, 21645; KEGG R00847; MetaNetX MNXR100348

Genes: YT_bin_42_GM000524, YT_bin_42_GM000459, YT_bin_42_GM000229, YT_bin_42_GM000897, YT_bin_42_GM000898, YT_bin_42_GM001431, YT_bin_42_GM001468, YT_bin_42_GM000254, YT_bin_42_GM000528, YT_bin_42_GM000394, YT_bin_42_GM001440, YT_bin_42_GM000253, YT_bin_42_GM001593, YT_bin_42_GM001663, YT_bin_42_GM000483, YT_bin_42_GM001210, YT_bin_42_GM001549, YT_bin_42_GM000527, YT_bin_42_GM001173, YT_bin_42_GM001607, YT_bin_42_GM001179, YT_bin_42_GM001574, YT_bin_42_GM001229, YT_bin_42_GM000381, YT_bin_42_GM001305, YT_bin_42_GM000423, YT_bin_42_GM000476, YT_bin_42_GM000723, YT_bin_42_GM001630, YT_bin_42_GM001055, YT_bin_42_GM001631, YT_bin_42_GM001385, YT_bin_42_GM001426, YT_bin_42_GM000596, YT_bin_42_GM001806, YT_bin_42_GM001792, YT_bin_42_GM000304, YT_bin_42_GM000305, YT_bin_42_GM001138, YT_bin_42_GM001008, YT_bin_42_GM001660, YT_bin_42_GM000055, YT_bin_42_GM000239, YT_bin_42_GM001460, YT_bin_42_GM000382, YT_bin_42_GM000384